1828555.0 (lanl/friendlyNets): Porphyrin and chlorophyll metabolism
Organism: Butyricicoccus sp. N15.MGS-46
29 reactions and 17 genes.
The model file names no subsystems; reactions are grouped by the subsystem or pathway that their identifiers have in BiGG, VMH, KEGG or MetaCyc, so a group may be only a fragment of its pathway.

- Cob(I)yrinate diamide + ATP + H+ => Triphosphate + Adenosyl cobyrinate diamide in the cytosol. ATP:cob(I)yrinic acid-a,c-diamide Cobeta-adenosyltransferase (EC 2.5.1.17), encoded by WP_195386226.1.
- 4 H2O + 4 ATP + 4 L-Glutamine + Adenosyl cobyrinate diamide => 4 ADP + 4 Phosphate + 4 L-Glutamate + 4 H+ + Adenosylcobyric acid in the cytosol. adenosylcobyric acid synthase (glutamine-hydrolysing) (EC 6.3.5.10), encoded by WP_270478755.1.
- tRNA-Glu + ATP + L-Glutamate => L-Glutamyl-tRNA-Glu + PPi + AMP + H+ in the cytosol. L-Glutamate:tRNA(Glu) ligase (AMP-forming) (EC 6.1.1.17, 6.1.1.24), encoded by WP_270478414.1.
- (R)-1-Aminopropan-2-yl phosphate + Adenosylcobyric acid + ATP => Adenosyl cobinamide phosphate + ADP + Phosphate + H+ in the cytosol. adenosylcobyric acid:(R)-1-aminopropan-2-yl phosphate ligase (EC 6.3.1.10), encoded by WP_270478752.1.
- GTP + Adenosyl cobinamide phosphate => Adenosylcobinamide-GDP + PPi + H+ in the cytosol. Adenosyl cobinamide phosphate guanyltransferase (EC 2.7.7.62), encoded by WP_117488890.1.
- alpha-Ribazole + Adenosylcobinamide-GDP <=> Calomide + H+ + GMP in the cytosol. Adenosylcobalamin 5'-phosphate synthase (EC 2.7.8.26), encoded by WP_158575052.1.
- 1-Aminopropan-2-ol + ATP + Adenosylcobyric acid => ADP + Phosphate + H+ + Adenosyl cobinamide in the cytosol. adenosylcobyric acid:(R)-1-aminopropan-2-ol ligase (ADP-forming) (EC 6.3.1.10), encoded by WP_270478752.1.
- ATP + Adenosyl cobinamide => ADP + H+ + Adenosyl cobinamide phosphate in the cytosol. Adenosyl cobinamide kinase (EC 2.7.1.156), no gene assigned.
- L-Threonine phosphate + H+ => CO2 + (R)-1-Aminopropan-2-yl phosphate in the cytosol. L-threonine-O-3-phosphate carboxy-lyase (EC 4.1.1.81), encoded by WP_270478754.1.
- Cobalt-precorrin 8 + 2 H+ <=> Cobyrinate in the cytosol. precorrin-8X methylmutase (EC 5.4.1.2, 5.4.99.60), encoded by WP_270478762.1.
- 2 H2O + 2 ATP + 2 L-Glutamine + Cobyrinate => Cob(II)yrinate diamide + 2 ADP + 2 Phosphate + 2 L-Glutamate + 2 H+ in the cytosol. cobyrinate:L-glutamine amido-ligase (ADP-forming) (EC 6.3.5.11), encoded by WP_118478336.1.
- Cobinamide + ATP + H+ => Adenosyl cobinamide + Triphosphate in the cytosol. ATP:cobinamide Cobeta-adenosyltransferase (EC 2.5.1.17), encoded by WP_195386226.1.
- ATP + Cbl => Calomide + Triphosphate in the cytosol. ATP:cob(I)alamin Co-beta-adenosyltransferase (EC 2.5.1.17), encoded by WP_195386226.1.
- Dimethylbenzimidazole + Nicotinate ribonucleotide <=> alpha-Ribazole 5'-phosphate + H+ + Niacin in the cytosol. Nicotinate-nucleotide:dimethylbenzimidazole phospho-D-ribosyltransferase (EC 2.4.2.21), encoded by WP_118478338.1.
- H2O + alpha-Ribazole 5'-phosphate => Phosphate + alpha-Ribazole in the cytosol. alpha-ribazole 5-phosphate phosphatase (EC 3.1.3.73), no gene assigned.
- Cobalt-precorrin 3 + S-Adenosyl-L-methionine <=> S-Adenosyl-homocysteine + Cobalt-precorrin 4 in the cytosol. precorrin-3B C17-methyltransferase (EC 2.1.1.131), encoded by WP_270478744.1.
- S-Adenosyl-L-methionine + Cobalt-precorrin 4 <=> S-Adenosyl-homocysteine + Cobalt-precorrin 5 + H+ in the cytosol. cobalt-precorrin-4 methyltransferase (EC 2.1.1.133), encoded by WP_270478742.1.
- S-Adenosyl-L-methionine + Cobalt-precorrin 5B <=> Cobalt-precorrin 6 + S-Adenosyl-homocysteine + H+ in the cytosol. S-adenosyl-L-methionine:cobalt-precorrin-5B (C1)-methyltransferase (EC 2.1.1.195), encoded by WP_270478739.1.
- S-Adenosyl-L-methionine + Cobalt-precorrin 2 <=> Cobalt-factor III + S-Adenosyl-homocysteine + H+ in the cytosol. S-adenosyl-L-methionine:cobalt-factor-II C20-methyltransferase (EC 2.1.1.151), encoded by WP_270478740.1.
- NADPH + H+ + Cobalt-precorrin 6 <=> Cobalt-precorrin 6B + NADP in the cytosol. precorrin-6A reductase (EC 1.3.1.54), encoded by WP_270478747.1.
- H2O + Cobalt-precorrin 5 <=> Cobalt-precorrin 5B + Acetaldehyde in the cytosol. cobalt-precorrin 5A acylhydrolase (EC 3.7.1.12), encoded by WP_270478743.1.
- 2 5-Aminolevulinate => 2 H2O + H+ + Porphobilinogen in the cytosol. 5-aminolevulinate hydro-lyase (adding 5-aminolevulinate and cyclizing; porphobilinogen-forming) (EC 4.2.1.24), no gene assigned.
- 4 Porphobilinogen + H2O => Hydroxymethylbilane + 4 NH3 in the cytosol. porphobilinogen:(4-[2-carboxyethyl]-3-[carboxymethyl]pyrrol-2-yl)methyltransferase (hydrolysing) (EC 2.5.1.61, 4.3.1.8), no gene assigned.
- Hydroxymethylbilane => UroporphyrinogenIII + H2O in the cytosol. Hydroxymethylbilane hydro-lyase(cyclizing) (EC 4.2.1.75), no gene assigned.
- 2 S-Adenosyl-L-methionine + UroporphyrinogenIII => 2 S-Adenosyl-homocysteine + H+ + Precorrin 2 in the cytosol. S-Adenosyl-L-methionine:uroporphyrin-III C-methyltransferase (EC 2.1.1.107), no gene assigned.
- Precorrin 2 + NAD => NADH + 2 H+ + Sirohydrochlorin in the cytosol. S-Adenosyl-L-methionine:uroporphyrin-III C-methyltransferase (EC 1.3.1.76), no gene assigned.
- Co2+ + Sirohydrochlorin <=> Cobalt-precorrin 2 + 2 H+ in the cytosol. sirohydrochlorin cobalt-lyase (EC 4.99.1.3), encoded by WP_118761505.1.
- Sirohydrochlorin + Fe2+ => 2 H+ + Siroheme in the cytosol. S-Adenosyl-L-methionine:uroporphyrin-III C-methyltransferase (EC 4.99.1.4), no gene assigned.
- 7(1)-Hydroxychlorophyll a + NADP => Chlorophyll b + NADPH + H+ in the cytosol. 7(1)-hydroxychlorophyll-a:NADP+ oxidoreductase (EC 1.1.1.294), no gene assigned.

Genes: WP_270478742.1, WP_270478752.1, WP_195386226.1, WP_270478414.1, WP_270478754.1, WP_270478755.1, WP_270478762.1, WP_117488890.1, WP_270478743.1, WP_118761505.1, WP_270478739.1, WP_158575052.1, WP_118478336.1, WP_118478338.1, WP_270478744.1, WP_270478747.1, WP_270478740.1